One subsystem of Path2Models BMID000000142252, a genome-scale metabolic model of Stenotrophomonas maltophilia D457: 27 reactions and 23 genes.
The model assigns no subsystems; reactions are grouped by the KEGG pathway of their KEGG reaction, so a group may be only a fragment of its pathway. Arrows are two-way because the pipeline did not curate directions.

1. 5-phosphoribosylamine:diphosphate phospho-alpha-D-ribosyltransferase (glutamate-amidating), EC 2.4.2.14
   H2O + L-glutamine zwitterion + 5-phosphoribosyl diphosphate <-> diphosphate(3-) + 5-phosphonato-D-ribosylaminium(1-) + L-glutamate  (intracellular)
   Genes: SMD_0841

2. hydrogen-carbonate:L-glutamine amido-ligase (ADP-forming, carbamate-phosphorylating), EC 6.3.5.5
   H2O + 2 ATP + L-glutamine zwitterion + bicarbonate <-> 2 H(+) + carbamoyl phosphate(2-) + 2 ADP + L-glutamate + phosphate  (intracellular)
   Genes: SMD_1999 or SMD_2000

3. carbamoyl-phosphate:L-aspartate carbamoyltransferase, EC 2.1.3.2
   H(+) + N-carbamoyl-L-aspartate(2-) + phosphate <-> carbamoyl phosphate(2-) + L-aspartate(1-)  (intracellular)
   Genes: SMD_1023

4. IMP:L-aspartate ligase (GDP-forming), EC 6.3.4.4
   H(+) + IMP(2-) + L-aspartate(1-) + GTP <-> 2 H(+) + GDP(2-) + N(6)-(1,2-dicarboxylatoethyl)-AMP(4-) + phosphate  (intracellular)
   Genes: SMD_3164

5. N6-(1,2-dicarboxyethyl)AMP AMP-lyase (fumarate-forming), EC 4.3.2.2
   AMP + fumarate(2-) <-> N(6)-(1,2-dicarboxylatoethyl)-AMP(4-)  (intracellular)
   Genes: SMD_2770

6. L-aspartate:L-glutamine amido-ligase (AMP-forming), EC 6.3.5.4
   H2O + ATP + L-glutamine zwitterion + L-aspartate(1-) <-> H(+) + diphosphate(3-) + AMP + L-asparagine zwitterion + L-glutamate  (intracellular)
   Genes: SMD_0512 or SMD_1352 or SMD_2784 or SMD_0742 or SMD_0063 or SMD_0064

7. L-Asparagine amidohydrolase, EC 3.5.1.1, 3.5.1.38, 3.5.5.4
   NH4(+) + L-aspartate(1-) <-> L-asparagine zwitterion + H2O  (intracellular)
   Genes: SMD_0742 or SMD_0512 or SMD_1352 or SMD_2784

8. L-aspartate:ammonia ligase (AMP-forming), EC 6.3.1.1, 6.3.5.4
   H(+) + diphosphate(3-) + AMP + L-asparagine zwitterion <-> NH4(+) + ATP + L-aspartate(1-)  (intracellular)
   Genes: SMD_0512 or SMD_0742 or SMD_1352 or SMD_2784

9. aspartate racemase, EC 5.1.1.13
   D-aspartate(1-) <-> L-aspartate(1-)  (intracellular)
   Genes: SMD_2938

10. L-Citrulline:L-aspartate ligase (AMP-forming), EC 6.3.4.5
   H(+) + diphosphate(3-) + AMP + (N(omega)-L-arginino)succinate(1-) <-> L-citrulline zwitterion + ATP + L-aspartate(1-)  (intracellular)
   Genes: SMD_2873

11. L-alanine:oxaloacetate aminotransferase, EC 2.6.1.12
   pyruvate + L-aspartate(1-) <-> L-alanine zwitterion + oxaloacetate  (intracellular)
   Genes: SMD_3555

12. L-Alanine:2-oxoglutarate aminotransferase, EC 2.6.1.2
   pyruvate + L-glutamate <-> 2-oxoglutarate + L-alanine zwitterion  (intracellular)
   Genes: SMD_3555

13. L-Glutamate:NADP+ oxidoreductase (transaminating), EC 1.4.1.13
   H(+) + 2-oxoglutarate + L-glutamine zwitterion + NADPH <-> NADP(+) + 2 L-glutamate  (intracellular)
   Genes: SMD_0063 or SMD_0064 or SMD_2745 or SMD_0512 or SMD_1352 or SMD_2784

14. L-glutamate:NAD+ oxidoreductase (transaminating), EC 1.4.1.14
   H(+) + NADH(2-) + 2-oxoglutarate + L-glutamine zwitterion <-> NAD(+) + 2 L-glutamate  (intracellular)
   Genes: SMD_0063 or SMD_0064 or SMD_2745 or SMD_0512 or SMD_1352 or SMD_2784

15. L-glutamate:NAD+ oxidoreductase (deaminating), EC 1.4.1.2, 1.4.1.3, 1.4.1.4
   H2O + NAD(+) + L-glutamate <-> H(+) + NADH(2-) + NH4(+) + 2-oxoglutarate  (intracellular)
   Genes: SMD_2745 or SMD_0063 or SMD_0064

16. L-Glutamate:NADP+ oxidoreductase (deaminating), EC 1.4.1.13, 1.4.1.2, 1.4.1.3, 1.4.1.4
   H2O + NADP(+) + L-glutamate <-> H(+) + NH4(+) + 2-oxoglutarate + NADPH  (intracellular)
   Genes: SMD_0063 or SMD_0064 or SMD_2745

17. L-Aspartate:2-oxoglutarate aminotransferase, EC 2.6.1.1
   oxaloacetate + L-glutamate <-> 2-oxoglutarate + L-aspartate(1-)  (intracellular)
   Genes: SMD_3555

18. L-Glutamate:ammonia ligase (ADP-forming), EC 6.3.1.2
   H(+) + L-glutamine zwitterion + ADP + phosphate <-> NH4(+) + ATP + L-glutamate  (intracellular)
   Genes: SMD_0103 or SMD_1410

19. (S)-1-pyrroline-5-carboxylate:NAD+ oxidoreductase, EC 1.5.1.-, 1.5.1.12
   2 H2O + (S)-1-pyrroline-5-carboxylate + NAD(+) <-> H(+) + NADH(2-) + L-glutamate  (intracellular)
   Genes: SMD_0356

20. (S)-1-pyrroline-5-carboxylate:NADP+ oxidoreductase, EC 1.5.1.12
   2 H2O + (S)-1-pyrroline-5-carboxylate + NADP(+) <-> H(+) + NADPH + L-glutamate  (intracellular)
   Genes: SMD_0356

21. L-glutamine:D-fructose-6-phosphate isomerase (deaminating), EC 2.6.1.16
   L-glutamine zwitterion + beta-D-fructofuranose 6-phosphate(2-) <-> 2-ammonio-2-deoxy-D-glucopyranose 6-phosphate(1-) + L-glutamate  (intracellular)
   Genes: SMD_3613 or SMD_3685

22. L-Glutamine amidohydrolase, EC 1.4.1.13, 1.4.7.1, 3.5.1.2, 3.5.1.38, 4.3.3.6, 6.3.5.4, 6.3.5.5
   H2O + L-glutamine zwitterion <-> NH4(+) + L-glutamate  (intracellular)
   Genes: SMD_0103 or SMD_1410

23. L-Alanine:NAD+ oxidoreductase (deaminating), EC 1.4.1.1
   H2O + L-alanine zwitterion + NAD(+) <-> H(+) + NADH(2-) + NH4(+) + pyruvate  (intracellular)
   Genes: SMD_3555

24. Succinate-semialdehyde:NAD+ oxidoreductase, EC 1.2.1.16, 1.2.1.24
   2 H(+) + NADH(2-) + succinate(2-) <-> 4-oxobutanoate + H2O + NAD(+)  (intracellular)
   Genes: SMD_1415

25. Succinate-semialdehyde:NADP+ oxidoreductase, EC 1.2.1.16, 1.2.1.79
   2 H(+) + succinate(2-) + NADPH <-> 4-oxobutanoate + H2O + NADP(+)  (intracellular)
   Genes: SMD_1415

26. L-Alanine:glyoxylate aminotransferase, EC 2.6.1.44
   pyruvate + glycine <-> L-alanine zwitterion + glyoxylate  (intracellular)
   Genes: SMD_3555

27. 2-(Nomega-L-arginino)succinate arginine-lyase (fumarate-forming), EC 4.3.2.1
   L-argininium(1+) + fumarate(2-) <-> (N(omega)-L-arginino)succinate(1-)  (intracellular)
   Genes: SMD_2868

Subsystem: Alanine, aspartate and glutamate metabolism